Others in Burkholderia cenocepacia PC184
Subsystem of AGORA2 Burkholderia cenocepacia PC184, a genome-scale metabolic model of Burkholderia cenocepacia PC184, version 2.01. It holds 7 reactions and 18 genes.

reaction | equation | compartment | EC | gene rule | PMID
DMLARGAH: NG,NG-Dimethyl-L-arginine dimethylamidohydrolase | NG,NG-Dimethyl-L-arginine + H2O <-> L-citrulline + Dimethylamine | cytosol | 3.5.3.18 | BCPG_RS19140 or WP_023474468.1 | -
MALDC: Malonate decarboxylase | Malonate + H+ -> Acetate + CO2 | cytosol | 4.1.1.89 | BCPG_RS02700 and BCPG_RS02695 and unknown gene and (BCPG_RS02685 or WP_006476361.1) and unknown genes and BCPG_RS02705 | -
PARGIH: Protein arginine iminohydrolase | L-Arginyl-Protein + H2O + H+ <-> Ammonium + Protein L-citrulline | cytosol | - | BCPG_RS14795 or WP_006490209.1 or BCPG_RS05870 or WP_012327889.1 | -
PGAH: Protein glutamine amidohydrolase | Protein-Glutamine + H2O <-> Ammonium + Protein glutamate | cytosol | - | BCPG_RS03835 | -
PRODTHLOX: NADPH protein-disulfide oxidoreductase | NADP+ + Protein dithiol <-> H+ + NADPH + Protein disulfide | cytosol | - | BCPG_RS07130 | -
TPRDPCOAS: triphosphoribosyl-dephospho-CoA synthase | ATP + Dephospho-CoA + H+ <-> Adenine + 2-(5-triphosphoribosyl)-3-dephospho-CoA | cytosol | - | WP_006478229.1 or BCPG_RS13105 or BCPG_RS04830 | -
TRDOXOX: Peptide-methionine thioredoxin-disulfide S-oxidoreductase | H2O + Peptide-L-methionine + Oxidized thioredoxin <-> Peptide-L-methionine (R)-S-oxide + Reduced thioredoxin | cytosol | - | BCPG_RS31140 or BCPG_RS15060 | -

Genes: BCPG_RS19140, WP_023474468.1, BCPG_RS02700, BCPG_RS02695, BCPG_RS02685, WP_006476361.1, BCPG_RS02705, BCPG_RS14795, WP_006490209.1, BCPG_RS05870, WP_012327889.1, BCPG_RS03835, BCPG_RS07130, WP_006478229.1, BCPG_RS13105, BCPG_RS04830, BCPG_RS31140, BCPG_RS15060